Pentose and glucuronate interconversions in Bacillus mycoides VDM022
Subsystem of AGORA2 Bacillus mycoides VDM022, a genome-scale metabolic model of Bacillus mycoides VDM022, version 2.01. It holds 15 reactions and 28 genes.

1. L-arabinitol:NADP oxidoreductase (ABTOXy), EC 1.1.1.21
   L-arabinitol + Nicotinamide adenine dinucleotide phosphate <=> L-arabinose + proton + Nicotinamide adenine dinucleotide phosphate - reduced  (cytosol)
   Genes: IKM_RS07275 or IKM_RS02510 or IKM_RS27365

2. L-arabinose isomerase (ARAI), EC 5.3.1.4
   L-arabinose <=> L-Ribulose  (cytosol)
   Genes: IKM_RS30645 or IKM_RS25950 or IKM_RS12625

3. 2-dehydro-3-deoxygluconokinase (DDGLK), EC 2.7.1.178, 2.7.1.45
   2-Dehydro-3-deoxy-D-gluconate + ATP => 2-Dehydro-3-deoxy-D-gluconate 6-phosphate + ADP + proton  (cytosol)
   Genes: IKM_RS23030

4. D ribose aldose ketose isomerase (DRIBI)
   D-ribose <=> D-ribulose  (cytosol)
   Genes: IKM_RS20550

5. GDP-L-gulose-epimerase (GDPGE)
   GDP-L-gulose <=> GDP-L-galactose  (cytosol)
   Genes: IKM_RS01635

6. L-Galactono-1,4-lactone:oxygen 3-oxidoreductase (GLACOR)
   L-Galactono-1,4-lactone + O2 <=> L-ascorbate + Hydrogen peroxide + proton  (cytosol)
   Genes: WP_002186466.1 or WP_002185882.1 or WP_002168952.1

7. D-Galactono-1,4-lactone hydroxyacylhydrolase (GLHAH)
   gamma-D-Galactonolactone + Water <=> D-Galactonate + proton  (cytosol)
   Genes: WP_002009665.1

8. ATP:D-galacturonate 1-phosphotransferase (GLRNTPT)
   ATP + D-Galacturonate <=> ADP + D-Galacturonate 1-phosphate  (cytosol)
   Genes: WP_002185546.1 or IKM_RS12250 or WP_002168099.1 or WP_002015274.1 or IKM_RS12505

9. glucuronate isomerase (D-glucuronate) (GUI1), EC 5.3.1.12
   D-glucuronate <=> D-Fructuronate  (cytosol)
   Genes: WP_002186325.1

10. glucuronate isomerase (D-galacturonate) (GUI2), EC 5.3.1.12
   D-Galacturonate <=> D-Tagaturonate  (cytosol)
   Genes: WP_002186325.1

11. L-ribulose-5-phosphate 3-epimerase (RB5PE), EC 5.1.3.22, 5.-.-.-
   L-Ribulose 5-phosphate <=> L-Xylulose 5-phosphate  (cytosol)
   Genes: 1053247.3.1737_38.peg

12. UDP galactose:undecaprenyl-phosphate galactose phosphotransferase (UCPGPT)
   Undecaprenyl phosphate + UDP-D-galactose(2-) <=> alpha-D-Galactosyl-diphosphoundecaprenol + UMP  (cytosol)
   Genes: IKM_RS18885

13. UDP-N-acetyl-D-glucosaminuronate 4-epimerase (UDPAGANTE)
   UDP-N-acetyl-D-glucosaminouronate <=> UDP-N-acetyl-D-galactosaminuronic acid  (cytosol)
   Genes: IKM_RS01635

14. UDPglucoseNAD+ oxidoreductase (UDPGDr), EC 1.1.1.22
   Water + 2 Nicotinamide adenine dinucleotide + UDPglucose <=> 3 proton + 2 Nicotinamide adenine dinucleotide - reduced + UDP-D-glucuronate  (cytosol)
   Genes: WP_002184609.1 or IKM_RS01950 or WP_002184656.1 or IKM_RS24060 or IKM_RS01630

15. xylose isomerase (XYLI1), EC 5.3.1.5
   aldehydo-D-xylose <=> D-xylulose  (cytosol)
   Genes: IKM_RS03275 or WP_002015845.1